One subsystem of AGORA2 Streptococcus agalactiae FSL S3 003, a genome-scale metabolic model of Streptococcus agalactiae FSL S3 003, version 2.01: 17 reactions and 26 genes.

1. 5-dehydro-D-gluconate reductase, EC 1.1.1.69
   5-Dehydro-D-gluconate + H+ + NADPH <-> D-gluconate + NADP+  (cytosol)
   Genes: WP_000139169.1

2. Deoxyribokinase, EC 2.7.1.15
   ATP + 2-deoxy-D-ribose -> 2-deoxy-D-ribose 5-phosphate(2-) + ADP + H+  (cytosol)
   Genes: WP_000065863.1 or SAG0048_RS118750

3. 2-Deoxy-D-ribose-5-phosphate acetaldehyde-lyase, EC 4.1.2.4
   2-deoxy-D-ribose 5-phosphate(2-) <-> Acetaldehyde + Glyceraldehyde 3-phosphate  (cytosol)
   Genes: SAG0048_RS118295

4. 2-dehydro-3-deoxy-D-gluconate-6-phosphate, EC 4.1.2.14
   2-Dehydro-3-deoxy-D-gluconate 6-phosphate <-> Glyceraldehyde 3-phosphate + Pyruvate  (cytosol)
   Genes: 1154806.3.1434_1.peg or 1154806.3.2044_1.peg

5. Transaldolase, EC 2.2.1.2
   Glyceraldehyde 3-phosphate + Sedoheptulose 7-phosphate <-> D-Erythrose 4-phosphate + D-Fructose 6-phosphate  (cytosol)
   Genes: 1154806.3.2000_41.peg

6. Sedoheptulose 1,7-bisphosphate D-glyceraldehyde-3-phosphate-lyase, EC 4.1.2.13
   Sedoheptulose 1,7-bisphosphate <-> Dihydroxyacetone phosphate + D-Erythrose 4-phosphate  (cytosol)
   Genes: SAG0048_RS118790

7. Transketolase, EC 2.2.1.1
   D-Erythrose 4-phosphate + D-xylulose 5-phosphate(2-) <-> D-Fructose 6-phosphate + Glyceraldehyde 3-phosphate  (cytosol)
   Genes: 1154806.3.388_42.peg or 1154806.3.86_43.peg or 1154806.3.87_44.peg

8. Transketolase, EC 2.2.1.1
   alpha-D-Ribose 5-phosphate + D-xylulose 5-phosphate(2-) <-> Glyceraldehyde 3-phosphate + Sedoheptulose 7-phosphate  (cytosol)
   Genes: 1154806.3.388_42.peg or 1154806.3.86_43.peg or 1154806.3.87_44.peg

9. ATPSedoheptulose 7-phosphate 1-phosphotransferase, EC 2.7.1.11
   ATP + Sedoheptulose 7-phosphate -> ADP + H+ + Sedoheptulose 1,7-bisphosphate  (cytosol)
   Genes: SAG0048_RS113355 or SAG0048_RS111610

10. ATP:Sedoheptulose 1-Phosphotransferase, EC 2.7.1.3
   Sedoheptulose + ATP <-> Sedoheptulose 1-phosphate + ADP + H+  (cytosol)
   Genes: SAG0048_RS113310

11. Ribokinase, EC 2.7.1.15
   ATP + D-ribose -> ADP + H+ + alpha-D-Ribose 5-phosphate  (cytosol)
   Genes: SAG0048_RS118750 or WP_000065863.1

12. Phosphoribosylpyrophosphate Synthetase, EC 2.7.6.1
   ATP + alpha-D-Ribose 5-phosphate <-> AMP + H+ + 5-Phospho-alpha-D-ribose 1-diphosphate  (cytosol)
   Genes: SAG0048_RS117405 or SAG0048_RS121185

13. Ribose-5-Phosphate Isomerase, EC 5.3.1.6
   alpha-D-Ribose 5-phosphate <-> D-ribulose 5-phosphate(2-)  (cytosol)
   Genes: 1154806.3.492_39.peg

14. Ribulose 5-Phosphate 3-Epimerase, EC 5.1.3.1
   D-ribulose 5-phosphate(2-) <-> D-xylulose 5-phosphate(2-)  (cytosol)
   Genes: (SAG0048_RS111855 or rpe [WP_000106173.1]) or (WP_000139165.1 or SAG0048_RS119830)

15. D-Xylulose 5-phosphate D-glyceraldehyde-3-phosphate-lyase, EC 4.1.2.22
   phosphate + D-xylulose 5-phosphate(2-) -> Acetyl phosphate + Glyceraldehyde 3-phosphate + H2O  (cytosol)
   Genes: SAG0048_RS111745 or WP_001288399.1

16. D-Ribulokinase, EC 2.7.1.47
   ATP + D-ribulose -> ADP + H+ + D-ribulose 5-phosphate(2-)  (cytosol)
   Genes: WP_000280417.1 or SAG0048_RS113710

17. Xylulokinase, EC 2.7.1.17
   ATP + D-xylulose -> ADP + H+ + D-xylulose 5-phosphate(2-)  (cytosol)
   Genes: SAG0048_RS111725

Subsystem: Pentose phosphate pathway